# Biosynthesis of cofactors - Lactiplantibacillus kimchii CBA3606
KEGG pathway lkc01240
Organism: Lactiplantibacillus kimchii CBA3606 (Prokaryotes > Bacteria > Bacilli > Lactobacillales)
Derived from the reference map by orthology, which does not show that the pathway is active here.
Only part of this genome's gene assignments is listed here.
Class: Pathway map

## Reactions
* 7,8-Dihydroneopterin => 6-(Hydroxymethyl)-7,8-dihydropterin. 7,8-Dihydroneopterin <=> Glycolaldehyde + 6-(Hydroxymethyl)-7,8-dihydropterin (R03504, EC 4.1.2.25). Catalysed by 7,8-dihydroneopterin aldolase/epimerase/oxygenase: folB (C5Z26_07150).
* 6-(Hydroxymethyl)-7,8-dihydropterin => Dihydropteroate. 6-(Hydroxymethyl)-7,8-dihydropterin + 4-Aminobenzoate <=> Dihydropteroate + H2O (R03066, EC 2.5.1.15). Catalysed by dihydropteroate synthase: folP (C5Z26_07125).
* 6-Hydroxymethyl-7,8-dihydropterin diphosphate => Dihydropteroate. 6-Hydroxymethyl-7,8-dihydropterin diphosphate + 4-Aminobenzoate <=> Diphosphate + Dihydropteroate (R03067, EC 2.5.1.15). Catalysed by dihydropteroate synthase: folP.
* Enzyme N6-(dihydrolipoyl)lysine <=> Enzyme N6-(lipoyl)lysine. Enzyme N6-(dihydrolipoyl)lysine + NAD+ <=> Enzyme N6-(lipoyl)lysine + NADH + H+ (R07618, EC 1.8.1.4). Catalysed by dihydrolipoyl dehydrogenase: lpdA (C5Z26_03365).
